Generated by homology with MetaCyc database (JunGeng/Microbiota-D3), a genome-scale metabolic model of Parasutterella excrementihominis YIT 11859: subsystems with one or two reactions (part 4 of 4)

3,8-divinyl-chlorophyllide a biosynthesis III (aerobic, light independent)
- 4 H+ + uroporphyrinogen-III → 4 CO2 + coproporphyrinogen III in the system. uroporphyrinogen-III decarboxylase;uroporphyrinogen decarboxylase;uroporphyrinogen III decarboxylase (EC 4.1.1.37), encoded by hemE [WP_008810366.1].
- 3 oxygen + protoporphyrinogen IX → 3 hydrogen peroxide + protoporphyrin IX in the system. protoporphyrinogen oxidase;protoporphyrinogen IX oxidase (EC 1.3.3.4), encoded by hemG [WP_008864519.1].

heme b biosynthesis IV (Gram-positive bacteria)
- 4 H+ + uroporphyrinogen-III → 4 CO2 + coproporphyrinogen III in the system. uroporphyrinogen-III decarboxylase;uroporphyrinogen decarboxylase;uroporphyrinogen III decarboxylase (EC 4.1.1.37), encoded by hemE [WP_008810366.1].

pyrimidine nucleobases salvage I
- 5-phospho-alpha-D-ribose 1-diphosphate + uracil → diphosphate + UMP in the system. uracil phosphoribosyltransferase (EC 2.4.2.9), encoded by upp [WP_008810638.1].

D-galactose degradation I (Leloir pathway)
- UDP-alpha-D-glucose ⇌ UDP-alpha-D-galactose in the system. UDP-glucose 4-epimerase;UDP-galactose 4-epimerase;UDP-D-glucose/UDP-D-galactose 4-epimerase;UDP-glucose-4-epimerase (EC 5.1.3.2), encoded by galE [WP_008811679.1].
- alpha-D-glucopyranose 1-phosphate ⇌ D-glucose-6-phosphate in the system. phosphoglucomutase;alpha-phosphoglucomutase (EC 5.4.2.2), encoded by HMPREF9439_RS11680 [WP_008810183.1].

D-galactose degradation V (Leloir pathway)
- UDP-alpha-D-glucose ⇌ UDP-alpha-D-galactose in the system. UDP-glucose 4-epimerase;UDP-galactose 4-epimerase;UDP-D-glucose/UDP-D-galactose 4-epimerase;UDP-glucose-4-epimerase (EC 5.1.3.2), encoded by galE [WP_008811679.1].
- alpha-D-glucopyranose 1-phosphate ⇌ D-glucose-6-phosphate in the system. phosphoglucomutase;alpha-phosphoglucomutase (EC 5.4.2.2), encoded by HMPREF9439_RS11680 [WP_008810183.1].

D-galactose detoxification
- UDP-alpha-D-glucose ⇌ UDP-alpha-D-galactose in the system. UDP-glucose 4-epimerase;UDP-galactose 4-epimerase;UDP-D-glucose/UDP-D-galactose 4-epimerase;UDP-glucose-4-epimerase (EC 5.1.3.2), encoded by galE [WP_008811679.1].

UDP-alpha-D-galactose biosynthesis
- UDP-alpha-D-glucose ⇌ UDP-alpha-D-galactose in the system. UDP-glucose 4-epimerase;UDP-galactose 4-epimerase;UDP-D-glucose/UDP-D-galactose 4-epimerase;UDP-glucose-4-epimerase (EC 5.1.3.2), encoded by galE [WP_008811679.1].

colanic acid building blocks biosynthesis
- UDP-alpha-D-glucose ⇌ UDP-alpha-D-galactose in the system. UDP-glucose 4-epimerase;UDP-galactose 4-epimerase;UDP-D-glucose/UDP-D-galactose 4-epimerase;UDP-glucose-4-epimerase (EC 5.1.3.2), encoded by galE [WP_008811679.1].

mycolyl-arabinogalactan-peptidoglycan complex biosynthesis
- UDP-alpha-D-glucose ⇌ UDP-alpha-D-galactose in the system. UDP-glucose 4-epimerase;UDP-galactose 4-epimerase;UDP-D-glucose/UDP-D-galactose 4-epimerase;UDP-glucose-4-epimerase (EC 5.1.3.2), encoded by galE [WP_008811679.1].

superpathway of UDP-glucose-derived O-antigen building blocks biosynthesis
- UDP-alpha-D-glucose ⇌ UDP-alpha-D-galactose in the system. UDP-glucose 4-epimerase;UDP-galactose 4-epimerase;UDP-D-glucose/UDP-D-galactose 4-epimerase;UDP-glucose-4-epimerase (EC 5.1.3.2), encoded by galE [WP_008811679.1].

UDP-N-acetyl-D-galactosamine biosynthesis I
- UDP-N-acetyl-alpha-D-glucosamine ⇌ UDP-N-acetyl-alpha-D-galactosamine in the system. UDP-N-acetylglucosamine C4-epimerase;UDP-N-acetylgalactosamine 4-epimerase;UDP-N-acetylglucosamine 4-epimerase;UDP-N-acetylglucosamine 4'-epimerase;UDP-N-acetyl-glucosamine 4-epimerase (EC 5.1.3.7), encoded by galE [WP_008811679.1].

teichuronic acid biosynthesis (B. subtilis 168)
- UDP-N-acetyl-alpha-D-glucosamine ⇌ UDP-N-acetyl-alpha-D-galactosamine in the system. UDP-N-acetylglucosamine C4-epimerase;UDP-N-acetylgalactosamine 4-epimerase;UDP-N-acetylglucosamine 4-epimerase;UDP-N-acetylglucosamine 4'-epimerase;UDP-N-acetyl-glucosamine 4-epimerase (EC 5.1.3.7), encoded by galE [WP_008811679.1].

(S)-reticuline biosynthesis I
- 2-oxoglutarate + L-tyrosine ⇌ L-glutamate + 3-(4-hydroxyphenyl)pyruvate in the system. L-tyrosine transaminase;tyrosine aminotransferase;L-tyrosine:2-oxoglutarate aminotransferase (EC 2.6.1.27, 2.6.1.5, 2.6.1.57), encoded by HMPREF9439_RS07205 [WP_021868127.1].

4-hydroxybenzoate biosynthesis I (eukaryotes)
- 2-oxoglutarate + L-tyrosine ⇌ L-glutamate + 3-(4-hydroxyphenyl)pyruvate in the system. L-tyrosine transaminase;tyrosine aminotransferase;L-tyrosine:2-oxoglutarate aminotransferase (EC 2.6.1.27, 2.6.1.5, 2.6.1.57), encoded by HMPREF9439_RS07205 [WP_021868127.1].

4-hydroxyphenylpyruvate biosynthesis
- 2-oxoglutarate + L-tyrosine ⇌ L-glutamate + 3-(4-hydroxyphenyl)pyruvate in the system. L-tyrosine transaminase;tyrosine aminotransferase;L-tyrosine:2-oxoglutarate aminotransferase (EC 2.6.1.27, 2.6.1.5, 2.6.1.57), encoded by HMPREF9439_RS07205 [WP_021868127.1].

L-tyrosine degradation I
- 2-oxoglutarate + L-tyrosine ⇌ L-glutamate + 3-(4-hydroxyphenyl)pyruvate in the system. L-tyrosine transaminase;tyrosine aminotransferase;L-tyrosine:2-oxoglutarate aminotransferase (EC 2.6.1.27, 2.6.1.5, 2.6.1.57), encoded by HMPREF9439_RS07205 [WP_021868127.1].

L-tyrosine degradation II
- 2-oxoglutarate + L-tyrosine ⇌ L-glutamate + 3-(4-hydroxyphenyl)pyruvate in the system. L-tyrosine transaminase;tyrosine aminotransferase;L-tyrosine:2-oxoglutarate aminotransferase (EC 2.6.1.27, 2.6.1.5, 2.6.1.57), encoded by HMPREF9439_RS07205 [WP_021868127.1].

L-tyrosine degradation III
- 2-oxoglutarate + L-tyrosine ⇌ L-glutamate + 3-(4-hydroxyphenyl)pyruvate in the system. L-tyrosine transaminase;tyrosine aminotransferase;L-tyrosine:2-oxoglutarate aminotransferase (EC 2.6.1.27, 2.6.1.5, 2.6.1.57), encoded by HMPREF9439_RS07205 [WP_021868127.1].

L-tyrosine degradation IV (to 4-methylphenol)
- 2-oxoglutarate + L-tyrosine ⇌ L-glutamate + 3-(4-hydroxyphenyl)pyruvate in the system. L-tyrosine transaminase;tyrosine aminotransferase;L-tyrosine:2-oxoglutarate aminotransferase (EC 2.6.1.27, 2.6.1.5, 2.6.1.57), encoded by HMPREF9439_RS07205 [WP_021868127.1].

L-tyrosine degradation V (Stickland reaction)
- 2-oxoglutarate + L-tyrosine ⇌ L-glutamate + 3-(4-hydroxyphenyl)pyruvate in the system. L-tyrosine transaminase;tyrosine aminotransferase;L-tyrosine:2-oxoglutarate aminotransferase (EC 2.6.1.27, 2.6.1.5, 2.6.1.57), encoded by HMPREF9439_RS07205 [WP_021868127.1].

atromentin biosynthesis
- 2-oxoglutarate + L-tyrosine ⇌ L-glutamate + 3-(4-hydroxyphenyl)pyruvate in the system. L-tyrosine transaminase;tyrosine aminotransferase;L-tyrosine:2-oxoglutarate aminotransferase (EC 2.6.1.27, 2.6.1.5, 2.6.1.57), encoded by HMPREF9439_RS07205 [WP_021868127.1].

rosmarinic acid biosynthesis I
- 2-oxoglutarate + L-tyrosine ⇌ L-glutamate + 3-(4-hydroxyphenyl)pyruvate in the system. L-tyrosine transaminase;tyrosine aminotransferase;L-tyrosine:2-oxoglutarate aminotransferase (EC 2.6.1.27, 2.6.1.5, 2.6.1.57), encoded by HMPREF9439_RS07205 [WP_021868127.1].

2,5-xylenol and 3,5-xylenol degradation
- (R)-citramalate ⇌ citraconate + H2O in the system. (R)-2-methylmalate hydro-lyase (2-methylmaleate-forming) (EC 4.2.1.35), encoded by leuD [WP_008811072.1] or leuD [WP_008864206.1].

sucrose degradation V (sucrose alpha-glucosidase)
- D-glyceraldehyde 3-phosphate ⇌ glycerone phosphate in the system. triose phosphate isomerase;D-glyceraldehyde-3-phosphate aldose-ketose-isomerase;triosephosphate isomerase;triose-phosphate isomerase (EC 5.3.1.1), encoded by tpiA [WP_008864725.1].

L-arginine degradation VI (arginase 2 pathway)
- (S)-1-pyrroline-5-carboxylate + NADH-P-OR-NOP + 2 H+ → NAD(P)+ + L-proline in the system. pyrroline-5-carboxylate reductase;PCA reductase (EC 1.5.1.2), encoded by proC [WP_008863744.1].

L-ornithine degradation II (Stickland reaction)
- (S)-1-pyrroline-5-carboxylate + NADH-P-OR-NOP + 2 H+ → NAD(P)+ + L-proline in the system. pyrroline-5-carboxylate reductase;PCA reductase (EC 1.5.1.2), encoded by proC [WP_008863744.1].

L-proline biosynthesis II (from arginine)
- (S)-1-pyrroline-5-carboxylate + NADH-P-OR-NOP + 2 H+ → NAD(P)+ + L-proline in the system. pyrroline-5-carboxylate reductase;PCA reductase (EC 1.5.1.2), encoded by proC [WP_008863744.1].
- carbamoyl phosphate + L-ornithine ⇌ L-citrulline + H+ + phosphate in the system. L-ornithine carbamoyltransferase;ornithine carbamoyltransferase, catabolic (EC 2.1.3.3), encoded by HMPREF9439_RS01065 [WP_008863379.1] or argF [WP_008864803.1].

4-amino-2-methyl-5-diphosphomethylpyrimidine biosynthesis
- 4-amino-2-methyl-5-(phosphooxymethyl)pyrimidine + ATP → ADP + 4-amino-2-methyl-5-(diphosphooxymethyl)pyrimidine in the system. 4-amino-2-methyl-5-phosphomethylpyrimidine kinase;HMP-P kinase;4-amino-2-methyl-5-hydroxymethylpyrimidine phosphate kinase;hydroxymethylpyrimidine phosphate (HMP-P) kinase (EC 2.7.4.7), encoded by thiD [WP_008865004.1].

hydroxymethylpyrimidine salvage
- ATP + 4-amino-2-methyl-5-pyrimidinemethanol → ADP + 4-amino-2-methyl-5-(phosphooxymethyl)pyrimidine + H+ in the system. HMP kinase;4-amino-2-methyl-5-hydroxymethylpyrimidine kinase;hydroxymethylpyrimidine (HMP) kinase (EC 2.7.1.49), encoded by thiD [WP_008865004.1].
- 4-amino-2-methyl-5-(phosphooxymethyl)pyrimidine + ATP → ADP + 4-amino-2-methyl-5-(diphosphooxymethyl)pyrimidine in the system. 4-amino-2-methyl-5-phosphomethylpyrimidine kinase;HMP-P kinase;4-amino-2-methyl-5-hydroxymethylpyrimidine phosphate kinase;hydroxymethylpyrimidine phosphate (HMP-P) kinase (EC 2.7.4.7), encoded by thiD [WP_008865004.1].

pyridoxal 5'-phosphate salvage I
- ATP + pyridoxal → ADP + H+ + pyridoxal 5'-phosphate in the system. pyridoxal kinase (EC 2.7.1.35), encoded by pdxY [WP_008863631.1].

pyridoxal 5'-phosphate salvage II (plants)
- ATP + pyridoxal → ADP + H+ + pyridoxal 5'-phosphate in the system. pyridoxal kinase (EC 2.7.1.35), encoded by pdxY [WP_008863631.1].

L-cysteine biosynthesis IX (Trichomonas vaginalis)
- 2-oxoglutarate + 3-phospho-L-serine ⇌ 3-phosphooxypyruvate + L-glutamate in the system. phosphoserine transaminase;phosphoserine aminotransferase;3-phosphoserine aminotransferase (EC 2.6.1.52), encoded by serC [WP_008863398.1].

PRPP biosynthesis
- ATP + ribose-5-phosphate ⇌ AMP + H+ + 5-phospho-alpha-D-ribose 1-diphosphate in the system. ribose-phosphate pyrophosphokinase;ribose-phosphate diphosphokinase (EC 2.7.6.1), encoded by HMPREF9439_RS01795 [WP_008810318.1].

pyrimidine deoxyribonucleosides salvage
- dUMP + (-)CH2H4folate → DIHYDROFOLATE-GLU-N + dTMP in the system. dTMP synthase;thymidylate synthase;5,10-methylenetetrahydrofolate:dUMP C-methyltransferase (EC 2.1.1.45), encoded by thyA [WP_008863584.1].

L-threonine biosynthesis
- O-phospho-L-homoserine + H2O → phosphate + L-threonine in the system. threonine synthase (EC 4.2.3.1), encoded by thrC [WP_008864569.1] or HMPREF9439_RS05750 [WP_040603473.1].

L-threonine degradation V
- L-threonine → 2-oxobutanoate + ammonium in the system. L-threonine ammonia-lyase;threonine deaminase;threonine dehydratase;L-threonine deaminase (EC 4.3.1.19), encoded by ilvA [WP_008863443.1].

thiosulfate disproportionation IV (rhodanese)
- hydrogen cyanide + thiosulfate → thiocyanate + 2 H+ + sulfite in the system. thiosulfate sulfurtransferase;thiosulfate-sulfurtransferase;thiosulfite-cleaving enzyme (EC 2.8.1.1), encoded by HMPREF9439_RS10290 [WP_008811053.1].

thiamine diphosphate biosynthesis IV (eukaryotes)
- 4-amino-2-methyl-5-(diphosphooxymethyl)pyrimidine + H+ + 4-methyl-5-(2-phosphooxyethyl)thiazole → diphosphate + thiamine phosphate in the system. TMP diphosphorylase;thiamine-phosphate diphosphorylase;thiamine monophosphate pyrophosphorylase;thiamine phosphate synthase (EC 2.5.1.3), encoded by thiE [WP_008863516.1].

thiamine diphosphate biosynthesis I (E. coli)
- ATP + thiamine phosphate → ADP + thiamine diphosphate in the system. thiamine-monophosphate kinase;thiamine monophosphate kinase (EC 2.7.4.16), encoded by thiL [WP_008864903.1].

thiamine salvage I
- ATP + thiamine phosphate → ADP + thiamine diphosphate in the system. thiamine-monophosphate kinase;thiamine monophosphate kinase (EC 2.7.4.16), encoded by thiL [WP_008864903.1].

L-phenylalanine biosynthesis III (cytosolic, plants)
- prephenate + H+ ⇌ CO2 + 3-phenyl-2-oxopropanoate + H2O in the system. prephenate dehydratase (EC 4.2.1.51), encoded by WP_157645791.1 or WP_157645811.1.

tetrapyrrole biosynthesis II (from glycine)
- 2 5-aminolevulinate → porphobilinogen + H+ + 2 H2O in the system. porphobilinogen synthase (EC 4.2.1.24), encoded by hemB [WP_040603351.1].
- 4 porphobilinogen + H2O → 4 ammonium + preuroporphyrinogen in the system. porphobilinogen deaminase;hydroxymethylbilane synthase (EC 2.5.1.61), encoded by hemC [WP_008811720.1].

D-galactosamine and N-acetyl-D-galactosamine degradation
- D-tagatofuranose 1,6-bisphosphate → glycerone phosphate + D-glyceraldehyde 3-phosphate in the system. tagatose-1,6-bisphosphate aldolase;D-tagatose-1,6-bisphosphate aldolase;D-tagatose-1,6-diphosphate aldolase (EC 4.1.2.40), encoded by fba [WP_008863712.1].

N-acetyl-D-galactosamine degradation
- D-tagatofuranose 1,6-bisphosphate → glycerone phosphate + D-glyceraldehyde 3-phosphate in the system. tagatose-1,6-bisphosphate aldolase;D-tagatose-1,6-bisphosphate aldolase;D-tagatose-1,6-diphosphate aldolase (EC 4.1.2.40), encoded by fba [WP_008863712.1].

galactitol degradation
- D-tagatofuranose 1,6-bisphosphate → glycerone phosphate + D-glyceraldehyde 3-phosphate in the system. tagatose-1,6-bisphosphate aldolase;D-tagatose-1,6-bisphosphate aldolase;D-tagatose-1,6-diphosphate aldolase (EC 4.1.2.40), encoded by fba [WP_008863712.1].

lactose and galactose degradation I
- D-tagatofuranose 1,6-bisphosphate → glycerone phosphate + D-glyceraldehyde 3-phosphate in the system. tagatose-1,6-bisphosphate aldolase;D-tagatose-1,6-bisphosphate aldolase;D-tagatose-1,6-diphosphate aldolase (EC 4.1.2.40), encoded by fba [WP_008863712.1].

ethylene biosynthesis III (microbes)
- 2 H+ + 2 superoxide → hydrogen peroxide + oxygen in the system. superoxide dismutase (EC 1.15.1.1), encoded by WP_008864828.1.

reactive oxygen species degradation
- 2 H+ + 2 superoxide → hydrogen peroxide + oxygen in the system. superoxide dismutase (EC 1.15.1.1), encoded by WP_008864828.1.

superoxide radicals degradation
- 2 H+ + 2 superoxide → hydrogen peroxide + oxygen in the system. superoxide dismutase (EC 1.15.1.1), encoded by WP_008864828.1.

GDP-glucose biosynthesis
- alpha-D-glucopyranose 1-phosphate ⇌ D-glucose-6-phosphate in the system. phosphoglucomutase;alpha-phosphoglucomutase (EC 5.4.2.2), encoded by HMPREF9439_RS11680 [WP_008810183.1].

chitin biosynthesis
- alpha-D-glucopyranose 1-phosphate ⇌ D-glucose-6-phosphate in the system. phosphoglucomutase;alpha-phosphoglucomutase (EC 5.4.2.2), encoded by HMPREF9439_RS11680 [WP_008810183.1].
- D-glucose-6-phosphate ⇌ beta-D-fructofuranose 6-phosphate in the system. phosphohexose isomerase;phosphoglucose isomerase;glucose-6-phosphate isomerase;Glucose-6-phosphate isomerase;glucose 6-phosphate isomerase (EC 5.3.1.9), encoded by pgi [WP_008811436.1].

glucose and glucose-1-phosphate degradation
- alpha-D-glucopyranose 1-phosphate ⇌ D-glucose-6-phosphate in the system. phosphoglucomutase;alpha-phosphoglucomutase (EC 5.4.2.2), encoded by HMPREF9439_RS11680 [WP_008810183.1].

glucosylglycerol biosynthesis
- alpha-D-glucopyranose 1-phosphate ⇌ D-glucose-6-phosphate in the system. phosphoglucomutase;alpha-phosphoglucomutase (EC 5.4.2.2), encoded by HMPREF9439_RS11680 [WP_008810183.1].

glycogen biosynthesis I (from ADP-D-Glucose)
- alpha-D-glucopyranose 1-phosphate ⇌ D-glucose-6-phosphate in the system. phosphoglucomutase;alpha-phosphoglucomutase (EC 5.4.2.2), encoded by HMPREF9439_RS11680 [WP_008810183.1].

glycogen biosynthesis III (from alpha-maltose 1-phosphate)
- alpha-D-glucopyranose 1-phosphate ⇌ D-glucose-6-phosphate in the system. phosphoglucomutase;alpha-phosphoglucomutase (EC 5.4.2.2), encoded by HMPREF9439_RS11680 [WP_008810183.1].

glycogen degradation I
- alpha-D-glucopyranose 1-phosphate ⇌ D-glucose-6-phosphate in the system. phosphoglucomutase;alpha-phosphoglucomutase (EC 5.4.2.2), encoded by HMPREF9439_RS11680 [WP_008810183.1].

glycogen degradation II
- alpha-D-glucopyranose 1-phosphate ⇌ D-glucose-6-phosphate in the system. phosphoglucomutase;alpha-phosphoglucomutase (EC 5.4.2.2), encoded by HMPREF9439_RS11680 [WP_008810183.1].

starch biosynthesis
- alpha-D-glucopyranose 1-phosphate ⇌ D-glucose-6-phosphate in the system. phosphoglucomutase;alpha-phosphoglucomutase (EC 5.4.2.2), encoded by HMPREF9439_RS11680 [WP_008810183.1].
- D-glucose-6-phosphate ⇌ beta-D-fructofuranose 6-phosphate in the system. phosphohexose isomerase;phosphoglucose isomerase;glucose-6-phosphate isomerase;Glucose-6-phosphate isomerase;glucose 6-phosphate isomerase (EC 5.3.1.9), encoded by pgi [WP_008811436.1].

starch degradation III
- alpha-D-glucopyranose 1-phosphate ⇌ D-glucose-6-phosphate in the system. phosphoglucomutase;alpha-phosphoglucomutase (EC 5.4.2.2), encoded by HMPREF9439_RS11680 [WP_008810183.1].

starch degradation V
- alpha-D-glucopyranose 1-phosphate ⇌ D-glucose-6-phosphate in the system. phosphoglucomutase;alpha-phosphoglucomutase (EC 5.4.2.2), encoded by HMPREF9439_RS11680 [WP_008810183.1].

streptomycin biosynthesis
- alpha-D-glucopyranose 1-phosphate ⇌ D-glucose-6-phosphate in the system. phosphoglucomutase;alpha-phosphoglucomutase (EC 5.4.2.2), encoded by HMPREF9439_RS11680 [WP_008810183.1].

sucrose degradation IV (sucrose phosphorylase)
- alpha-D-glucopyranose 1-phosphate ⇌ D-glucose-6-phosphate in the system. phosphoglucomutase;alpha-phosphoglucomutase (EC 5.4.2.2), encoded by HMPREF9439_RS11680 [WP_008810183.1].
- D-glucose-6-phosphate ⇌ beta-D-fructofuranose 6-phosphate in the system. phosphohexose isomerase;phosphoglucose isomerase;glucose-6-phosphate isomerase;Glucose-6-phosphate isomerase;glucose 6-phosphate isomerase (EC 5.3.1.9), encoded by pgi [WP_008811436.1].

trehalose degradation V
- alpha-D-glucopyranose 1-phosphate ⇌ D-glucose-6-phosphate in the system. phosphoglucomutase;alpha-phosphoglucomutase (EC 5.4.2.2), encoded by HMPREF9439_RS11680 [WP_008810183.1].

L-arginine degradation II (AST pathway)
- 2-oxoglutarate + N2-succinyl-L-ornithine ⇌ N2-succinyl-L-glutamate 5-semialdehyde + L-glutamate in the system. succinylornithine transaminase (EC 2.6.1.81), encoded by HMPREF9439_RS10245 [WP_040603608.1].

cardiolipin biosynthesis I
- CDP-DAG + sn-glycerol 3-phosphate → CMP + 1-(3-sn-phosphatidyl)-sn-glycerol 3-phosphate + H+ in the system. CDP-diacylglycerol glycerol-3-phosphate 3-phosphatidyltransferase;phosphatidylglycerophosphate synthase;CDP-diacylglycerol--glycerol-3-phosphate 3-phosphatidyltransferase;phosphatidylglycerolphosphate synthase (EC 2.7.8.5), encoded by pgsA [WP_008811810.1].

cardiolipin biosynthesis II
- CDP-DAG + sn-glycerol 3-phosphate → CMP + 1-(3-sn-phosphatidyl)-sn-glycerol 3-phosphate + H+ in the system. CDP-diacylglycerol glycerol-3-phosphate 3-phosphatidyltransferase;phosphatidylglycerophosphate synthase;CDP-diacylglycerol--glycerol-3-phosphate 3-phosphatidyltransferase;phosphatidylglycerolphosphate synthase (EC 2.7.8.5), encoded by pgsA [WP_008811810.1].

cardiolipin biosynthesis III
- CDP-DAG + sn-glycerol 3-phosphate → CMP + 1-(3-sn-phosphatidyl)-sn-glycerol 3-phosphate + H+ in the system. CDP-diacylglycerol glycerol-3-phosphate 3-phosphatidyltransferase;phosphatidylglycerophosphate synthase;CDP-diacylglycerol--glycerol-3-phosphate 3-phosphatidyltransferase;phosphatidylglycerolphosphate synthase (EC 2.7.8.5), encoded by pgsA [WP_008811810.1].

phosphatidylglycerol biosynthesis I (plastidic)
- CDP-DAG + sn-glycerol 3-phosphate → CMP + 1-(3-sn-phosphatidyl)-sn-glycerol 3-phosphate + H+ in the system. CDP-diacylglycerol glycerol-3-phosphate 3-phosphatidyltransferase;phosphatidylglycerophosphate synthase;CDP-diacylglycerol--glycerol-3-phosphate 3-phosphatidyltransferase;phosphatidylglycerolphosphate synthase (EC 2.7.8.5), encoded by pgsA [WP_008811810.1].

phosphatidylglycerol biosynthesis II (non-plastidic)
- CDP-DAG + sn-glycerol 3-phosphate → CMP + 1-(3-sn-phosphatidyl)-sn-glycerol 3-phosphate + H+ in the system. CDP-diacylglycerol glycerol-3-phosphate 3-phosphatidyltransferase;phosphatidylglycerophosphate synthase;CDP-diacylglycerol--glycerol-3-phosphate 3-phosphatidyltransferase;phosphatidylglycerolphosphate synthase (EC 2.7.8.5), encoded by pgsA [WP_008811810.1].

peptidoglycan biosynthesis I (meso-diaminopimelate containing)
- UDP-N-acetyl-alpha-D-muramoyl-L-alanyl-gamma-D-glutamyl-meso-2,6-diaminopimeloyl-D-alanyl-D-alanine + di-trans,octa-cis-undecaprenyl phosphate → undecaprenyldiphospho-N-acetylmuramoyl-L-alanyl-gamma-D-glutamyl-meso-2,6-diaminopimeloyl-D-alanyl-D-alanine + UMP in the system. phospho-N-acetylmuramoyl-pentapeptide-transferase (EC 2.7.8.13), encoded by WP_008812191.1.
- undecaprenyldiphospho-N-acetylmuramoyl-L-alanyl-gamma-D-glutamyl-meso-2,6-diaminopimeloyl-D-alanyl-D-alanine + UDP-N-acetyl-alpha-D-glucosamine ⇌ ditrans,octacis-undecaprenyldiphospho-[(N-acetyl-beta-D-glucosaminyl)-(1,4)-]-N-acetyl-alpha-D-muramoyl-L-alanyl-gamma-D-glutamyl-meso-2,6-diaminopimeloyl-D-alanyl-D-alanine + H+ + UDP in the system. N-acetylglucosaminyl transferase (EC 2.4.1.227), encoded by murG [WP_008864881.1].

pyruvate fermentation to acetate V
- ATP + CoA + succinate ⇌ ADP + phosphate + succinyl-CoA in the system. succinyl-CoA synthetase (ADP-forming);succinate-CoA ligase;Succinyl-CoA ligase;succinyl-CoA ligase (EC 6.2.1.5), encoded by sucD [WP_008864527.1] or sucC [WP_008864528.1].

GDP-mannose biosynthesis
- alpha-D-mannose 1-phosphate ⇌ D-mannose-6-phosphate in the system. phosphomannomutase;phosphomannose mutase (EC 5.4.2.8), encoded by HMPREF9439_RS11680 [WP_008810183.1].
- D-glucose-6-phosphate ⇌ beta-D-fructofuranose 6-phosphate in the system. phosphohexose isomerase;phosphoglucose isomerase;glucose-6-phosphate isomerase;Glucose-6-phosphate isomerase;glucose 6-phosphate isomerase (EC 5.3.1.9), encoded by pgi [WP_008811436.1].

L-ascorbate biosynthesis I (L-galactose pathway)
- alpha-D-mannose 1-phosphate ⇌ D-mannose-6-phosphate in the system. phosphomannomutase;phosphomannose mutase (EC 5.4.2.8), encoded by HMPREF9439_RS11680 [WP_008810183.1].
- beta-L-galactose 1-phosphate + H2O → L-Galactose + phosphate in the system. L-galactose-1-phosphate phosphatase;L-galactose 1-phosphate phosphatase (EC 3.1.3.93), encoded by HMPREF9439_RS11785 [WP_008810204.1].

beta-(1,4)-mannan degradation
- alpha-D-mannose 1-phosphate ⇌ D-mannose-6-phosphate in the system. phosphomannomutase;phosphomannose mutase (EC 5.4.2.8), encoded by HMPREF9439_RS11680 [WP_008810183.1].

beta-1,4-D-mannosyl-N-acetyl-D-glucosamine degradation
- alpha-D-mannose 1-phosphate ⇌ D-mannose-6-phosphate in the system. phosphomannomutase;phosphomannose mutase (EC 5.4.2.8), encoded by HMPREF9439_RS11680 [WP_008810183.1].

1,3-propanediol biosynthesis (engineered)
- D-glucose-6-phosphate ⇌ beta-D-fructofuranose 6-phosphate in the system. phosphohexose isomerase;phosphoglucose isomerase;glucose-6-phosphate isomerase;Glucose-6-phosphate isomerase;glucose 6-phosphate isomerase (EC 5.3.1.9), encoded by pgi [WP_008811436.1].

1,5-anhydrofructose degradation
- D-glucose-6-phosphate ⇌ beta-D-fructofuranose 6-phosphate in the system. phosphohexose isomerase;phosphoglucose isomerase;glucose-6-phosphate isomerase;Glucose-6-phosphate isomerase;glucose 6-phosphate isomerase (EC 5.3.1.9), encoded by pgi [WP_008811436.1].

D-sorbitol biosynthesis I
- D-glucose-6-phosphate ⇌ beta-D-fructofuranose 6-phosphate in the system. phosphohexose isomerase;phosphoglucose isomerase;glucose-6-phosphate isomerase;Glucose-6-phosphate isomerase;glucose 6-phosphate isomerase (EC 5.3.1.9), encoded by pgi [WP_008811436.1].

formaldehyde oxidation I
- D-glucose-6-phosphate ⇌ beta-D-fructofuranose 6-phosphate in the system. phosphohexose isomerase;phosphoglucose isomerase;glucose-6-phosphate isomerase;Glucose-6-phosphate isomerase;glucose 6-phosphate isomerase (EC 5.3.1.9), encoded by pgi [WP_008811436.1].

sucrose biosynthesis III
- D-glucose-6-phosphate ⇌ beta-D-fructofuranose 6-phosphate in the system. phosphohexose isomerase;phosphoglucose isomerase;glucose-6-phosphate isomerase;Glucose-6-phosphate isomerase;glucose 6-phosphate isomerase (EC 5.3.1.9), encoded by pgi [WP_008811436.1].

sucrose degradation III (sucrose invertase)
- D-glucose-6-phosphate ⇌ beta-D-fructofuranose 6-phosphate in the system. phosphohexose isomerase;phosphoglucose isomerase;glucose-6-phosphate isomerase;Glucose-6-phosphate isomerase;glucose 6-phosphate isomerase (EC 5.3.1.9), encoded by pgi [WP_008811436.1].

penicillin G and penicillin V biosynthesis
- isopenicillin N + H2O → 6-aminopenicillanate + L-2-aminoadipate in the system. isopenicillin N amidohydrolase, encoded by HMPREF9439_RS03975 [WP_008863799.1]. PMID 2829713.
- 6-aminopenicillanate + phenylacetyl-CoA → CoA + penicillin G + H+ in the system. 6-aminopenicillanate acyltransferase, encoded by HMPREF9439_RS03975 [WP_008863799.1]. PMID 2829713.

D-cycloserine biosynthesis
- acetyl-CoA + L-serine → O-acetyl-L-serine + CoA in the system. serine acetyltransferase;serine O-acetyltransferase (EC 2.3.1.30), encoded by cysE [WP_008811794.1].

L-cysteine biosynthesis VII (from S-sulfo-L-cysteine)
- acetyl-CoA + L-serine → O-acetyl-L-serine + CoA in the system. serine acetyltransferase;serine O-acetyltransferase (EC 2.3.1.30), encoded by cysE [WP_008811794.1].

seleno-amino acid biosynthesis (plants)
- acetyl-CoA + L-serine → O-acetyl-L-serine + CoA in the system. serine acetyltransferase;serine O-acetyltransferase (EC 2.3.1.30), encoded by cysE [WP_008811794.1].

putrescine biosynthesis III
- L-ornithine + H+ → CO2 + putrescine in the system. ornithine decarboxylase (EC 4.1.1.17), encoded by speF [WP_008864344.1].

putrescine biosynthesis IV
- L-ornithine + H+ → CO2 + putrescine in the system. ornithine decarboxylase (EC 4.1.1.17), encoded by speF [WP_008864344.1].

superpathway of ornithine degradation
- L-ornithine + H+ → CO2 + putrescine in the system. ornithine decarboxylase (EC 4.1.1.17), encoded by speF [WP_008864344.1].

L-citrulline degradation
- carbamoyl phosphate + L-ornithine ⇌ L-citrulline + H+ + phosphate in the system. L-ornithine carbamoyltransferase;ornithine carbamoyltransferase, catabolic (EC 2.1.3.3), encoded by HMPREF9439_RS01065 [WP_008863379.1] or argF [WP_008864803.1].

2-carboxy-1,4-naphthoquinol biosynthesis
- ATP + CoA + 2-succinylbenzoate → AMP + 4-(2'-carboxyphenyl)-4-oxobutyryl-CoA + diphosphate in the system. 2-succinylbenzoate--CoA ligase;o-succinylbenzoatemdashCoA ligase;o-succinylbenzoate--CoA ligase;O-succinylbenzoate-CoA ligase (EC 6.2.1.26), encoded by HMPREF9439_RS12580 [WP_008865147.1].
- 4-(2'-carboxyphenyl)-4-oxobutyryl-CoA + H+ → 1,4-dihydroxy-2-naphthoyl-CoA + H2O in the system. 1,4-dihydroxy-2-naphthoyl-CoA synthase (EC 4.1.3.36), encoded by menB [WP_008865148.1].

2'-deoxymugineic acid phytosiderophore biosynthesis
- ATP + L-methionine + H2O → diphosphate + phosphate + S-Adenosyl-L-methionine in the system. methionine adenosyltransferase;S-adenosylmethionine synthetase;S-adenosylmethionine synthase (EC 2.5.1.6), encoded by metK [WP_008810247.1].

L-methionine degradation I (to L-homocysteine)
- ATP + L-methionine + H2O → diphosphate + phosphate + S-Adenosyl-L-methionine in the system. methionine adenosyltransferase;S-adenosylmethionine synthetase;S-adenosylmethionine synthase (EC 2.5.1.6), encoded by metK [WP_008810247.1].

S-adenosyl-L-methionine biosynthesis
- ATP + L-methionine + H2O → diphosphate + phosphate + S-Adenosyl-L-methionine in the system. methionine adenosyltransferase;S-adenosylmethionine synthetase;S-adenosylmethionine synthase (EC 2.5.1.6), encoded by metK [WP_008810247.1].

S-adenosyl-L-methionine cycle II
- ATP + L-methionine + H2O → diphosphate + phosphate + S-Adenosyl-L-methionine in the system. methionine adenosyltransferase;S-adenosylmethionine synthetase;S-adenosylmethionine synthase (EC 2.5.1.6), encoded by metK [WP_008810247.1].

ethylene biosynthesis I (plants)
- ATP + L-methionine + H2O → diphosphate + phosphate + S-Adenosyl-L-methionine in the system. methionine adenosyltransferase;S-adenosylmethionine synthetase;S-adenosylmethionine synthase (EC 2.5.1.6), encoded by metK [WP_008810247.1].

NAD salvage pathway II (PNC IV cycle)
- beta-nicotinamide D-ribonucleotide + H2O → ammonium + beta-nicotinate D-ribonucleotide in the system. NMN amidohydrolase (EC 3.5.1.42), encoded by HMPREF9439_RS10915 [WP_008864901.1].

NAD salvage pathway I (PNC VI cycle)
- nicotinamide + H2O → ammonium + nicotinate in the system. nicotinamidase;nicotinamide amidase (EC 3.5.1.19), encoded by pncA [WP_008810552.1].
- ATP + nicotinate + 5-phospho-alpha-D-ribose 1-diphosphate + H2O → ADP + beta-nicotinate D-ribonucleotide + diphosphate + phosphate in the system. nicotinate phosphoribosyltransferase;nicotinate phosphoribosyl transferase (EC 6.3.4.21), encoded by pncB [WP_040603335.1].

NAD salvage pathway V (PNC V cycle)
- nicotinamide + H2O → ammonium + nicotinate in the system. nicotinamidase;nicotinamide amidase (EC 3.5.1.19), encoded by pncA [WP_008810552.1].
- ATP + nicotinate + 5-phospho-alpha-D-ribose 1-diphosphate + H2O → ADP + beta-nicotinate D-ribonucleotide + diphosphate + phosphate in the system. nicotinate phosphoribosyltransferase;nicotinate phosphoribosyl transferase (EC 6.3.4.21), encoded by pncB [WP_040603335.1].

aliphatic glucosinolate biosynthesis, side chain elongation cycle
- Amino-Acids-20 + 6-(methylsulfanyl)-2-oxohexanoate ⇌ 2-Oxo-carboxylates + L-dihomomethionine in the system. 2-oxo-6-methylthiohexanoate aminotransferase, encoded by HMPREF9439_RS11315 [WP_008864967.1].

aldoxime degradation
- nicotinamide + H2O → ammonium + nicotinate in the system. nicotinamidase;nicotinamide amidase (EC 3.5.1.19), encoded by pncA [WP_008810552.1].

NAD phosphorylation and dephosphorylation
- ATP + NAD+ → ADP + NADP+ + H+ in the system. NAD kinase;NAD(+) kinase (EC 2.7.1.23), encoded by HMPREF9439_RS06655 [WP_008864252.1].

NAD phosphorylation and transhydrogenation
- ATP + NAD+ → ADP + NADP+ + H+ in the system. NAD kinase;NAD(+) kinase (EC 2.7.1.23), encoded by HMPREF9439_RS06655 [WP_008864252.1].

NAD/NADH phosphorylation and dephosphorylation
- ATP + NAD+ → ADP + NADP+ + H+ in the system. NAD kinase;NAD(+) kinase (EC 2.7.1.23), encoded by HMPREF9439_RS06655 [WP_008864252.1].

NAD/NADP-NADH/NADPH cytosolic interconversion (yeast)
- ATP + NAD+ → ADP + NADP+ + H+ in the system. NAD kinase;NAD(+) kinase (EC 2.7.1.23), encoded by HMPREF9439_RS06655 [WP_008864252.1].

NAD/NADP-NADH/NADPH mitochondrial interconversion (yeast)
- ATP + NAD+ → ADP + NADP+ + H+ in the system. NAD kinase;NAD(+) kinase (EC 2.7.1.23), encoded by HMPREF9439_RS06655 [WP_008864252.1].

peptidoglycan maturation (meso-diaminopimelate containing)
- CPD-17927 + CPD-17931 → a nascent peptidoglycan with D,D cross-links (meso-diaminopimelate containing) + D-alanine in the system. peptidoglycan DD-transpeptidase (EC 3.4.16.4), encoded by HMPREF9439_RS11145 [WP_008864938.1].
- CPD-17927 + H2O → CPD-17926 + D-alanine in the system. D-alanyl-D-alanine carboxypeptidase;peptidoglycan DD-carboxypeptidase (EC 3.4.16.4), encoded by HMPREF9439_RS11145 [WP_008864938.1].

S-methyl-5'-thioadenosine degradation I
- S-methyl-5'-thioadenosine + H2O → adenine + 5-(methylsulfanyl)-alpha-D-ribose in the system. 5'-methylthioadenosine nucleosidase;MTA nucleosidase (EC 3.2.2.16), encoded by HMPREF9439_RS12140 [WP_008811360.1].

S-methyl-5'-thioadenosine degradation IV
- S-methyl-5'-thioadenosine + H2O → adenine + 5-(methylsulfanyl)-alpha-D-ribose in the system. 5'-methylthioadenosine nucleosidase;MTA nucleosidase (EC 3.2.2.16), encoded by HMPREF9439_RS12140 [WP_008811360.1].

formaldehyde oxidation VII (THF pathway)
- (-)CH2H4folate + NADP+ ⇌ 5-10-METHENYL-THF-GLU-N + NADPH in the system. NADP-dependent methylene tetrahydrofolate dehydrogenase;NADP+-dependent methylenetetrahydrofolate dehydrogenase;NADP-dependent methylenetetrahydrofolate dehydrogenase;5,10-methylenetetrahydrofolate:NADP+ oxidoreductase (EC 1.5.1.5), encoded by folD [WP_008863265.1].
- 5-10-METHENYL-THF-GLU-N + H2O ⇌ FORMYL-THF-GLU-N + H+ in the system. methenyl tetrahydrofolate cyclohydrolase;methenyltetrahydrofolate cyclohydrolase;5,10-methenyltetrahydrofolate 5-hydrolase (decyclizing);5,10-methenyl-tetrahydropteroyl-[gamma-Glu] 5-hydrolase (decyclizing) (EC 3.5.4.9), encoded by folD [WP_008863265.1] or HMPREF9439_RS12880 [WP_008863772.1].

purine nucleobases degradation I (anaerobic)
- 5-10-METHENYL-THF-GLU-N + H2O ⇌ FORMYL-THF-GLU-N + H+ in the system. methenyl tetrahydrofolate cyclohydrolase;methenyltetrahydrofolate cyclohydrolase;5,10-methenyltetrahydrofolate 5-hydrolase (decyclizing);5,10-methenyl-tetrahydropteroyl-[gamma-Glu] 5-hydrolase (decyclizing) (EC 3.5.4.9), encoded by folD [WP_008863265.1] or HMPREF9439_RS12880 [WP_008863772.1].

methanol oxidation to carbon dioxide
- methanol + NAD+ ⇌ formaldehyde + NADH + H+ in the system. methanol dehydrogenase;formaldehyde reductase (EC 1.1.1.244), encoded by HMPREF9439_RS03840 [WP_008863776.1].

methanol oxidation to formaldehyde II
- methanol + NAD+ ⇌ formaldehyde + NADH + H+ in the system. methanol dehydrogenase;formaldehyde reductase (EC 1.1.1.244), encoded by HMPREF9439_RS03840 [WP_008863776.1].

L-cysteine degradation III
- 3-mercaptopyruvate + Red-Thioredoxin → hydrogen sulfide + Ox-Thioredoxin + pyruvate in the system. 3-mercaptopyruvate sulfurtransferase;3-mercaptopyruvate:cyanide sulfurtransferase (EC 2.8.1.2), encoded by HMPREF9439_RS10290 [WP_008811053.1].

bis(guanylyl molybdenum cofactor) biosynthesis
- molybdopterin + MoO2-molybdopterin cofactor + H+ → bis(molybdenum cofactor) + H2O in the system. bis(molybdenum cofactor) synthase, encoded by mobA [WP_008811733.1]. PMID 24003231.
- bis(molybdenum cofactor) + 2 GTP + 2 H+ → bis(guanylyl molybdopterin) cofactor + 2 diphosphate in the system. bis(molybdenum cofactor) guanylyltransferase (EC 2.7.7.77), encoded by mobA [WP_008811733.1]. PMID 24003231.

L-aspartate degradation II
- (S)-malate + NAD+ ⇌ NADH + oxaloacetate + H+ in the system. malate dehydrogenase;malate dehydrogenase (NAD-linked);malate dehydrogenase (NAD) (EC 1.1.1.37), encoded by HMPREF9439_RS05895 [WP_008864143.1].

glyoxylate cycle
- (S)-malate + NAD+ ⇌ NADH + oxaloacetate + H+ in the system. malate dehydrogenase;malate dehydrogenase (NAD-linked);malate dehydrogenase (NAD) (EC 1.1.1.37), encoded by HMPREF9439_RS05895 [WP_008864143.1].